One subsystem of Pseudomonas_aeruginosa_PAO1_SEED_model (yw595/SEED), a genome-scale metabolic model of Pseudomonas aeruginosa PAO1: 54 reactions and 38 genes.
The model file names no subsystems; reactions are grouped by the subsystem or pathway that their identifiers have in BiGG, VMH, KEGG or MetaCyc, so a group may be only a fragment of its pathway.

reaction | equation | compartment | EC | gene rule | PMID
ATP:carbamate phosphotransferase | ATP + CO2 + NH3 <-> ADP + H+ + Carbamoylphosphate | cytosol | 2.7.2.2 | arcC [PA5173] | -
ATP:adenylylsulfate 3'-phosphotransferase | ATP + APS <-> ADP + 3-phosphoadenylylsulfate | cytosol | 2.7.1.25 | cysC [PA1393] | -
ATP:AMP phosphotransferase | ATP + AMP <-> 2 ADP | cytosol | 2.7.4.3 | adk [PA3686] | -
AMP phosphoribohydrolase | H2O + AMP <-> ribose-5-phosphate + Adenine | cytosol | 3.2.2.4 | amn [PA3970] | -
Adenine aminohydrolase | H2O + H+ + Adenine -> NH3 + HYXN | cytosol | 3.5.4.2 | PA0148 | -
IMP:pyrophosphate phosphoribosyltransferase | PRPP + HYXN -> PPi + IMP | cytosol | 2.4.2.8 | PA4645 | -
IMP:L-aspartate ligase (GDP-forming) | GTP + L-Aspartate + IMP -> Phosphate + GDP + 2 H+ + Adenylosuccinate | cytosol | 6.3.4.4 | purA [PA4938] | -
N6-(1,2-Dicarboxyethyl)AMP AMP-lyase | Adenylosuccinate <-> AMP + Fumarate | cytosol | 4.3.2.2 | PA3516,PA3517,PA2629 | -
1-(5'-Phosphoribosyl)-5-amino-4-(N-succinocarboxamide)-imidazole | SAICAR <-> Fumarate + AICAR | cytosol | 4.3.2.2 | purB [PA2629] | -
10-Formyltetrahydrofolate:5'-phosphoribosyl-5-amino-4- | 10-Formyltetrahydrofolate + AICAR <-> Tetrahydrofolate + FAICAR | cytosol | 2.1.2.3 | purH [PA4854] | -
10-Formyltetrahydrofolate:5'-phosphoribosylglycinamide | 10-Formyltetrahydrofolate + GAR <-> H+ + Tetrahydrofolate + N-Formyl-GAR | cytosol | 2.1.2.2 | PA3751,PA0836,PA0944 | -
5'-Phosphoribosylformylglycinamide:L-glutamine amido-ligase | H2O + ATP + L-Glutamine + N-Formyl-GAR -> ADP + Phosphate + L-Glutamate + H+ + 5'-Phosphoribosylformylglycinamidine | cytosol | 6.3.5.3 | purL [PA3763] | -
2-(Formamido)-N1-(5-phosphoribosyl)acetamidine cyclo-ligase | ATP + 5'-Phosphoribosylformylglycinamidine <-> ADP + Phosphate + H+ + AIR | cytosol | 6.3.3.1 | purM [PA0945] | -
IMP 1,2-hydrolase (decyclizing) | H2O + IMP <-> FAICAR | cytosol | 2.1.2.3, 3.5.4.10 | purH [PA4854] | -
IMP:NAD+ oxidoreductase | H2O + NAD + IMP <-> NADH + H+ + XMP | cytosol | 1.1.1.205 | guaB [PA3770] | -
Xanthosine-5'-phosphate:L-glutamine amido-ligase (AMP-forming) | H2O + ATP + L-Glutamine + XMP -> PPi + AMP + L-Glutamate + H+ + GMP | cytosol | 6.3.5.2 | PA3769,PA1742 | -
ATP:(d)GMP phosphotransferase | ATP + GMP <-> ADP + GDP | cytosol | 2.7.4.8 | gmk [PA5336] | -
Guanosine 5'-monophosphate phosphohydrolase | H2O + GMP -> Phosphate + H+ + Guanosine | cytosol | 3.1.3.5 | surE [PA3625] | -
Xanthosine 5'-phosphate phosphohydrolase | H2O + XMP -> Phosphate + H+ + Xanthosine | cytosol | 3.1.3.5 | surE [PA3625] | -
Inosine 5'-monophosphate phosphohydrolase | H2O + IMP -> Phosphate + H+ + Inosine | cytosol | 3.1.3.5 | surE [PA3625] | -
Inosine ribohydrolase | H2O + Inosine <-> D-Ribose + HYXN | cytosol | 3.2.2.1 | nuh [PA0143] | -
Adenosine ribohydrolase | H2O + Adenosine <-> D-Ribose + Adenine | cytosol | 3.2.2.1 | nuh [PA0143] | -
AMP:pyrophosphate phosphoribosyltransferase | PRPP + Adenine -> PPi + AMP | cytosol | 2.4.2.8 | apt [PA1543] | -
Xanthine:NAD+ oxidoreductase | H2O + NAD + HYXN <-> NADH + H+ + XAN | cytosol | 1.17.1.4 | PA1523,PA1524 | -
xanthine:NAD+ oxidoreductase | H2O + NAD + XAN <-> NADH + H+ + Urate | cytosol | 1.17.1.4 | PA1524,PA1523 | -
Allantoate amidinohydrolase | H2O + Allantoate <-> Urea + Ureidoglycolate | cytosol | 3.5.3.4 | alc [PA1515] | -
Urea amidohydrolase | H2O + 2 H+ + Urea -> CO2 + 2 NH3 | cytosol | 3.5.1.5 | PA4868,PA4865,PA4867 | -
Ureidoglycolate amidohydrolase (decarboxylating) | H2O + 2 H+ + Ureidoglycolate -> CO2 + 2 NH3 + Glyoxalate | cytosol | 3.5.1.116, 3.5.3.19 | PA1514 | -
ATP:AMP phosphotransferase | ATP + dAMP <-> ADP + dADP | cytosol | 2.7.4.3 | adk [PA3686] | -
ATP:nucleoside-diphosphate phosphatransferase | ATP + dADP <-> ADP + dATP | cytosol | 2.7.4.6 | ndk [PA3807] | -
P1,P4-Bis(5'-nucleosyl)-tetraphosphate nucleotidebisphosphohydrolase | H2O + AppppA -> 2 ADP | cytosol | 3.6.1.41 | apaH [PA0590] | -
1-(5-Phospho-D-ribosyl)-5-amino-4-imidazolecarboxylate carboxy-lyase | H+ + 5'-Phosphoribosyl-4-carboxy-5-aminoimidazole -> CO2 + AIR | cytosol | 4.1.1.21 | PA5426,PA5425 | -
ATP pyrophosphate-lyase (cyclizing) | ATP -> PPi + cAMP | cytosol | 4.6.1.1 | PA2191,PA3217,PA5272 | -
ATP:(d)GMP phosphotransferase | ATP + dGMP <-> ADP + dGDP | cytosol | 2.7.4.8 | gmk [PA5336] | -
ATP:nucleoside-diphosphate phosphatransferase | ATP + dGDP <-> ADP + dGTP | cytosol | 2.7.4.6 | ndk [PA3807] | -
dGTP triphosphohydrolase | H2O + dGTP -> H+ + Deoxyguanosine + Triphosphate | cytosol | 3.1.5.1 | PA1124,PA3043 | -
Guanosine-3',5'-bis(diphosphate) 3'-pyrophosphohydrolase | H2O + Guanosine 3',5'-bis(diphosphate) -> PPi + GDP | cytosol | 3.1.7.2 | spoT [PA5338] | -
5-Phosphoribosylamine:pyrophosphate phosphoribosyltransferase | H2O + L-Glutamine + PRPP -> PPi + L-Glutamate + 5-Phosphoribosylamine | cytosol | 2.4.2.14 | purF [PA3108] | -
5-Phospho-D-ribosylamine:glycine ligase (ADP-forming) | ATP + Glycine + 5-Phosphoribosylamine -> ADP + Phosphate + H+ + GAR | cytosol | 6.3.4.13 | purD [PA4855] | -
ATP:GTP 3'-pyrophosphotransferase | ATP + GTP <-> AMP + Guanosine 5'-triphosphate,3'-diphosphate | cytosol | 2.7.6.5 | relA [PA0934] | -
Guanine aminohydrolase | H2O + H+ + Guanine -> NH3 + XAN | cytosol | 3.5.4.3 | PA0134,PA1521 | -
GMP:pyrophosphate phosphoribosyltransferase | PRPP + Guanine -> PPi + GMP | cytosol | 2.4.2.7 | PA4645 | -
ATP:nucleoside-diphosphate phosphatransferase | ATP + GDP <-> ADP + GTP | cytosol | 2.7.4.6 | ndk [PA3807] | -
2'-Deoxyadenosine 5'-monophosphate phosphohydrolase | H2O + dAMP -> Phosphate + H+ + Deoxyadenosine | cytosol | 3.1.3.5 | surE [PA3625] | -
Deoxyadenosine aminohydrolase | H2O + H+ + Deoxyadenosine -> NH3 + Deoxyinosine | cytosol | 3.5.4.4 | PA0148 | -
Adenosine 5'-monophosphate phosphohydrolase | H2O + AMP -> Phosphate + H+ + Adenosine | cytosol | 3.1.3.5 | surE [PA3625] | -
ATP:adenosine 5'-phosphotransferase | ATP + Adenosine <-> ADP + AMP | cytosol | 2.7.1.74 | rbsK [PA1950] | -
Adenosine aminohydrolase | H2O + H+ + Adenosine -> NH3 + Inosine | cytosol | 3.5.4.4 | PA0148 | -
2'-Deoxyguanosine 5'-monophosphate phosphohydrolase | H2O + dGMP -> Phosphate + H+ + Deoxyguanosine | cytosol | 3.1.3.5 | surE [PA3625] | -
1-(5-Phosphoribosyl)-5-amino-4-carboxyimidazole:L-aspartate ligase | ATP + L-Aspartate + 5'-Phosphoribosyl-4-carboxy-5-aminoimidazole -> ADP + Phosphate + 2 H+ + SAICAR | cytosol | 6.3.2.6 | purC [PA1013] | -
Ribonucleotide reductase: ADP | ADP + trdrd -> H2O + dADP + trdox | cytosol | 1.17.4.1 | PA1156,PA1155 | -
Ribonucleotide reductase: GDP | GDP + trdrd -> H2O + dGDP + trdox | cytosol | 1.17.4.1 | PA1156,PA1155 | -
Ribonucleotide reductase: ATP | ATP + trdrd -> H2O + dATP + trdox | cytosol | 1.17.4.2 | nrdD [PA1920] | -
Ribonucleotide reductase: GTP | GTP + trdrd -> H2O + dGTP + trdox | cytosol | 1.17.4.2 | nrdD [PA1920] | -

Genes: PA0148, arcC, cysC, rbsK, adk, amn, alc, purH, purA, PA3516,PA3517,PA2629, apaH, PA5426,PA5425, purB, apt, PA2191,PA3217,PA5272, gmk, PA1124,PA3043, PA3751,PA0836,PA0944, spoT, purF, PA3769,PA1742, relA, PA0134,PA1521, PA4645, guaB, ndk, surE, nuh, purD, purM, purC, purL, PA1156,PA1155, nrdD, PA1514, PA4868,PA4865,PA4867, PA1523,PA1524, PA1524,PA1523

Subsystem: Purine metabolism